Energy Production and Conversion in an organism or community that the file does not name
Subsystem of SRR9206195.asm1 (Gibbons-Lab/2021_microbiome_course_data), a genome-scale metabolic model of an organism or community that the file does not name. It holds 4 reactions and 3 genes.
The model file names no subsystems; reactions are grouped by the subsystem or pathway that their identifiers have in BiGG, VMH, KEGG or MetaCyc, so a group may be only a fragment of its pathway.

1. Acetyl-CoA synthetase (ACS_1)
   Acetate + ATP + CoA → Acetyl-CoA + AMP + Diphosphate  (cytosol)
   Genes: k141_0_161

2. Phosphofructokinase (s7p) (PFK_4)
   ATP + Sedoheptulose 7-phosphate → ADP + Sedoheptulose 1,7-bisphosphate + H+  (cytosol)
   Genes: k141_0_106

3. D-ribulokinase (reversible) (RBK_Dr_1)
   ATP + D-Ribulose → ADP + D-Ribulose 5-phosphate + H+  (cytosol)

4. Succinate dehydrogenase dehydrogenase (menaquinone 8 as acceptor) (SUCD2)
   FAD + 2 H+ + Menaquinone 7 + Succinate → FADH2 + Fumarate + Menaquinol 7  (cytosol)
   Genes: k141_0_93